AGORA2 Paenibacillus sp GM2: Glycerophospholipid metabolism
Organism: Paenibacillus sp GM2
134 reactions and 25 genes.
Reactions are grouped by the subsystem they have in other AGORA2 strains.

1. 1-tetradecanoyl-sn-glycerol 3-phosphate O-acyltransferase (n-C14:0) (AGPAT140), EC 2.3.1.51
   1-tetradecanoyl-sn-glycerol 3-phosphate + Myristoyl-ACP (n-C14:0ACP) → acyl carrier protein + 1,2-ditetradecanoyl-sn-glycerol 3-phosphate  (cytoplasm)
   Genes: BN1360_RS20550

2. CDP-diacylglycerol synthetase (n-C14:0) (DASYN140), EC 2.7.7.41
   CTP + H+ + 1,2-ditetradecanoyl-sn-glycerol 3-phosphate → CDP-1,2-ditetradecanoylglycerol + Diphosphate  (cytoplasm)
   Genes: BN1360_RS15285

3. Phosphatidylglycerol synthase (n-C14:0) (PGSA140), EC 2.7.8.5
   CDP-1,2-ditetradecanoylglycerol + Glycerol 3-phosphate → CMP + H+ + Phosphatidylglycerophosphate (ditetradecanoyl, n-C14:0)  (cytoplasm)
   Genes: BN1360_RS14160 or BN1360_RS15475

4. Phosphatidylserine syntase (n-C14:0) (PSSA140), EC 2.7.8.8
   CDP-1,2-ditetradecanoylglycerol + L-serine → CMP + H+ + phosphatidylserine (ditetradecanoyl, n-C14:0)  (cytoplasm)
   Genes: BN1360_RS06450 or BN1360_RS18430

5. Phosphatidylserine decarboxylase (n-C14:0) (PSD140), EC 4.1.1.65
   H+ + phosphatidylserine (ditetradecanoyl, n-C14:0) → CO2 + phosphatidylethanolamine (ditetradecanoyl, n-C14:0)  (cytoplasm)
   Genes: BN1360_RS00275

6. 1-octadec-7-enoyl-sn-glycerol 3-phosphate O-acyltransferase (n-C18:1) (AGPAT181), EC 2.3.1.51
   1-octadec-11-enoyl-sn-glycerol 3-phosphate + cis-octadec-11-enoyl-[acyl-carrier protein] (n-C18:1) → acyl carrier protein + 1,2-dioctadec-11-enoyl-sn-glycerol 3-phosphate  (cytoplasm)
   Genes: BN1360_RS20550

7. CDP-diacylglycerol synthetase (n-C18:1) (DASYN181), EC 2.7.7.41
   CTP + H+ + 1,2-dioctadec-11-enoyl-sn-glycerol 3-phosphate → CDP-1,2-dioctadec-11-enoylglycerol + Diphosphate  (cytoplasm)
   Genes: BN1360_RS15285

8. Phosphatidylglycerol synthase (n-C18:1) (PGSA181), EC 2.7.8.5
   CDP-1,2-dioctadec-11-enoylglycerol + Glycerol 3-phosphate → CMP + H+ + Phosphatidylglycerophosphate (dioctadec-11-enoyl, n-C18:1)  (cytoplasm)
   Genes: BN1360_RS15475 or BN1360_RS14160

9. Phosphatidylserine syntase (n-C18:1) (PSSA181), EC 2.7.8.8
   CDP-1,2-dioctadec-11-enoylglycerol + L-serine → CMP + H+ + phosphatidylserine (dioctadec-11-enoyl, n-C18:1)  (cytoplasm)
   Genes: BN1360_RS06450 or BN1360_RS18430

10. Phosphatidylserine decarboxylase (n-C18:1) (PSD181), EC 4.1.1.65
   H+ + phosphatidylserine (dioctadec-11-enoyl, n-C18:1) → CO2 + phosphatidylethanolamine (dioctadec-11-enoyl, n-C18:1)  (cytoplasm)
   Genes: BN1360_RS00275

11. anteisoheptadecanoyl-UDP-glucosyltransferase (monoglucosyl) (AIHDUDPMG)
   1,2-Dianteisoheptadecanoyl-sn-glycerol + UDPglucose ⇌ H+ + Monoglucosyl-1,2 dianteisoheptadecanoylglycerol + UDP  (cytoplasm)
   Genes: BN1360_RS12095 or BN1360_RS09210

12. anteisoheptadecanoyl-UDP-glucosyltransferase (diglucosyl) (AIHDUPDG)
   Monoglucosyl-1,2 dianteisoheptadecanoylglycerol + UDPglucose ⇌ Diglucosyl-1,2 dianteisoheptadecanoylglycerol + H+ + UDP  (cytoplasm)
   Genes: BN1360_RS12095 or BN1360_RS09210

13. anteisopentadecanoyl-UDP-glucosyltransferase (monoglucosyl) (AIPDUDPMG)
   1,2-Dianteisopentadecanoyl-sn-glycerol + UDPglucose ⇌ H+ + Monoglucosyl-1,2 dianteisopentadecanoylglycerol + UDP  (cytoplasm)
   Genes: BN1360_RS09210 or BN1360_RS12095

14. anteisopentadecanoyl-UDP-glucosyltransferase (diglucosyl) (AIPDUDPG)
   Monoglucosyl-1,2 dianteisopentadecanoylglycerol + UDPglucose ⇌ Diglucosyl-1,2 dianteisopentadecanoylglycerol + H+ + UDP  (cytoplasm)
   Genes: BN1360_RS12095 or BN1360_RS09210

15. diacylglycerol kinase (n-C12:0) (DAGK120), EC 2.7.1.107
   1,2-Diacyl-sn-glycerol (didodecanoyl, n-C12:0) + ATP → ADP + H+ + 1,2-didodecanoyl-sn-glycerol 3-phosphate  (cytoplasm)
   Genes: BN1360_RS22295

16. CDP-diacylglycerol synthetase (n-C12:0) (DASYN120), EC 2.7.7.41
   CTP + H+ + 1,2-didodecanoyl-sn-glycerol 3-phosphate → CDP-1,2-didodecanoylglycerol + Diphosphate  (cytoplasm)
   Genes: BN1360_RS15285

17. Phosphatidylglycerol synthase (n-C12:0) (PGSA120), EC 2.7.8.5
   CDP-1,2-didodecanoylglycerol + Glycerol 3-phosphate → CMP + H+ + Phosphatidylglycerophosphate (didodecanoyl, n-C12:0)  (cytoplasm)
   Genes: BN1360_RS14160 or BN1360_RS15475

18. Phosphatidylserine syntase (n-C12:0) (PSSA120), EC 2.7.8.8
   CDP-1,2-didodecanoylglycerol + L-serine → CMP + H+ + phosphatidylserine (didodecanoyl, n-C12:0)  (cytoplasm)
   Genes: BN1360_RS06450 or BN1360_RS18430

19. Phosphatidylserine decarboxylase (n-C12:0) (PSD120), EC 4.1.1.65
   H+ + phosphatidylserine (didodecanoyl, n-C12:0) → CO2 + phosphatidylethanolamine (didodecanoyl, n-C12:0)  (cytoplasm)
   Genes: BN1360_RS00275

20. diacylglycerol kinase (n-C14:0) (DAGK140), EC 2.7.1.107
   1,2-Diacyl-sn-glycerol (ditetradecanoyl, n-C14:0) + ATP → ADP + H+ + 1,2-ditetradecanoyl-sn-glycerol 3-phosphate  (cytoplasm)
   Genes: BN1360_RS22295

21. diacylglycerol kinase (n-C14:1) (DAGK141), EC 2.7.1.107
   1,2-Diacyl-sn-glycerol (ditetradec-7-enoyl, n-C14:1) + ATP → ADP + H+ + 1,2-ditetradec-7-enoyl-sn-glycerol 3-phosphate  (cytoplasm)
   Genes: BN1360_RS22295

22. CDP-diacylglycerol synthetase (n-C14:1) (DASYN141), EC 2.7.7.41
   CTP + H+ + 1,2-ditetradec-7-enoyl-sn-glycerol 3-phosphate → CDP-1,2-ditetradec-7-enoylglycerol + Diphosphate  (cytoplasm)
   Genes: BN1360_RS15285

23. Phosphatidylglycerol synthase (n-C14:1) (PGSA141), EC 2.7.8.5
   CDP-1,2-ditetradec-7-enoylglycerol + Glycerol 3-phosphate → CMP + H+ + Phosphatidylglycerophosphate (ditetradec-7-enoyl, n-C14:1)  (cytoplasm)
   Genes: BN1360_RS14160 or BN1360_RS15475

24. Phosphatidylserine syntase (n-C14:1) (PSSA141), EC 2.7.8.8
   CDP-1,2-ditetradec-7-enoylglycerol + L-serine → CMP + H+ + phosphatidylserine (ditetradec-7-enoyl, n-C14:1)  (cytoplasm)
   Genes: BN1360_RS18430 or BN1360_RS06450

25. Phosphatidylserine decarboxylase (n-C14:1) (PSD141), EC 4.1.1.65
   H+ + phosphatidylserine (ditetradec-7-enoyl, n-C14:1) → CO2 + phosphatidylethanolamine (ditetradec-7-enoyl, n-C14:1)  (cytoplasm)
   Genes: BN1360_RS00275

26. diacylglycerol kinase (n-C16:0) (DAGK160), EC 2.7.1.107
   1,2-Diacyl-sn-glycerol (dihexadecanoyl, n-C16:0) + ATP → ADP + H+ + 1,2-dihexadecanoyl-sn-glycerol 3-phosphate  (cytoplasm)
   Genes: BN1360_RS22295

27. CDP-diacylglycerol synthetase (n-C16:0) (DASYN160), EC 2.7.7.41
   CTP + H+ + 1,2-dihexadecanoyl-sn-glycerol 3-phosphate → CDP-1,2-dihexadecanoylglycerol + Diphosphate  (cytoplasm)
   Genes: BN1360_RS15285

28. Phosphatidylglycerol synthase (n-C16:0) (PGSA160), EC 2.7.8.5
   CDP-1,2-dihexadecanoylglycerol + Glycerol 3-phosphate → CMP + H+ + Phosphatidylglycerophosphate (dihexadecanoyl, n-C16:0)  (cytoplasm)
   Genes: BN1360_RS15475 or BN1360_RS14160

29. Phosphatidylserine syntase (n-C16:0) (PSSA160), EC 2.7.8.8
   CDP-1,2-dihexadecanoylglycerol + L-serine → CMP + H+ + phosphatidylserine (dihexadecanoyl, n-C16:0)  (cytoplasm)
   Genes: BN1360_RS18430 or BN1360_RS06450

30. Phosphatidylserine decarboxylase (n-C16:0) (PSD160), EC 4.1.1.65
   H+ + phosphatidylserine (dihexadecanoyl, n-C16:0) → CO2 + phosphatidylethanolamine (dihexadecanoyl, n-C16:0)  (cytoplasm)
   Genes: BN1360_RS00275

31. diacylglycerol kinase (n-C16:1) (DAGK161), EC 2.7.1.107
   1,2-Diacyl-sn-glycerol (dihexadec-9-enoyl, n-C16:1) + ATP → ADP + H+ + 1,2-dihexadec-9-enoyl-sn-glycerol 3-phosphate  (cytoplasm)
   Genes: BN1360_RS22295

32. CDP-diacylglycerol synthetase (n-C16:1) (DASYN161), EC 2.7.7.41
   CTP + H+ + 1,2-dihexadec-9-enoyl-sn-glycerol 3-phosphate → CDP-1,2-dihexadec-9-enoylglycerol + Diphosphate  (cytoplasm)
   Genes: BN1360_RS15285

33. Phosphatidylglycerol synthase (n-C16:1) (PGSA161), EC 2.7.8.5
   CDP-1,2-dihexadec-9-enoylglycerol + Glycerol 3-phosphate → CMP + H+ + Phosphatidylglycerophosphate (dihexadec-9-enoyl, n-C16:1)  (cytoplasm)
   Genes: BN1360_RS14160 or BN1360_RS15475

34. Phosphatidylserine syntase (n-C16:1) (PSSA161), EC 2.7.8.8
   CDP-1,2-dihexadec-9-enoylglycerol + L-serine → CMP + H+ + phosphatidylserine (dihexadec-9-enoyl, n-C16:1)  (cytoplasm)
   Genes: BN1360_RS06450 or BN1360_RS18430

35. Phosphatidylserine decarboxylase (n-C16:1) (PSD161), EC 4.1.1.65
   H+ + phosphatidylserine (dihexadec-9-enoyl, n-C16:1) → CO2 + phosphatidylethanolamine (dihexadec-9enoyl, n-C16:1)  (cytoplasm)
   Genes: BN1360_RS00275

36. diacylglycerol kinase (n-C18:0) (DAGK180), EC 2.7.1.107
   1,2-Diacyl-sn-glycerol (dioctadecanoyl, n-C18:0) + ATP → ADP + H+ + 1,2-dioctadecanoyl-sn-glycerol 3-phosphate  (cytoplasm)
   Genes: BN1360_RS22295

37. CDP-diacylglycerol synthetase (n-C18:0) (DASYN180), EC 2.7.7.41
   CTP + H+ + 1,2-dioctadecanoyl-sn-glycerol 3-phosphate → CDP-1,2-dioctadecanoylglycerol + Diphosphate  (cytoplasm)
   Genes: BN1360_RS15285

38. Phosphatidylglycerol synthase (n-C18:0) (PGSA180), EC 2.7.8.5
   CDP-1,2-dioctadecanoylglycerol + Glycerol 3-phosphate → CMP + H+ + Phosphatidylglycerophosphate (dioctadecanoyl, n-C18:0)  (cytoplasm)
   Genes: BN1360_RS14160 or BN1360_RS15475

39. phosphatidylglycerol phosphate phosphatase (n-C18:0) (PGPP180), EC 3.1.3.27
   H2O + Phosphatidylglycerophosphate (dioctadecanoyl, n-C18:0) → Phosphatidylglycerol (dioctadecanoyl, n-C18:0) + phosphate  (cytoplasm)

40. stearoyl-cardiolipin synthase (CLPNS180), EC 2.7.8.-
   2 Phosphatidylglycerol (dioctadecanoyl, n-C18:0) ⇌ cardiolipin (tetraoctadecanoyl, n-C18:0) + Glycerol  (cytoplasm)

41. Glycerol dehydrogenase (GLYCDx), EC 1.1.1.6
   Glycerol + NAD+ → glycerone + H+ + NADH  (cytoplasm)
   Genes: BN1360_RS20110 or BN1360_RS12155

42. dihydroxyacetone kinase (DHAK), EC 2.7.1.29
   ATP + glycerone → ADP + Dihydroxyacetone phosphate + H+  (cytoplasm)
   Genes: BN1360_RS25620

43. Alkaline Phosphatase (ALKP), EC 3.1.3.1
   Dihydroxyacetone phosphate + H2O → glycerone + phosphate  (cytoplasm)
   Genes: BN1360_RS20140 or BN1360_RS16300

44. Glycerol-3-Phosphate Dehydrogenase (NAD) (G3PD1), EC 1.1.1.94
   Glycerol 3-phosphate + NAD+ ⇌ Dihydroxyacetone phosphate + H+ + NADH  (cytoplasm)
   Genes: BN1360_RS20530

45. Glycerol Kinase (GLYK), EC 2.7.1.30
   ATP + Glycerol → ADP + Glycerol 3-phosphate + H+  (cytoplasm)
   Genes: BN1360_RS23485

46. glycerol-3-phosphate acyltransferase (C12:0) (G3PAT120), EC 2.3.1.15
   Dodecanoyl-ACP (n-C12:0ACP) + Glycerol 3-phosphate → 1-acyl-sn-glycerol 3-phosphate(2-) + acyl carrier protein  (cytoplasm)
   Genes: BN1360_RS14895

47. Lysophospholipase L1 (2-acylglycerophosphotidate, n-C12:0) (LPLIPAL1A120), EC 3.1.1.5
   1-acyl-sn-glycerol 3-phosphate(2-) + H2O → laurate + Glycerol 3-phosphate + H+  (cytoplasm)
   Genes: BN1360_RS12075

48. glycerol-3-phosphate acyltransferase (C14:1) (G3PAT141), EC 2.3.1.15
   Glycerol 3-phosphate + cis-tetradec-7-enoyl-[acyl-carrier protein] (n-C14:1) → 1-tetradec-7-enoyl-sn-glycerol 3-phosphate + acyl carrier protein  (cytoplasm)
   Genes: BN1360_RS14895

49. Lysophospholipase L1 (2-acylglycerophosphotidate, n-C14:1) (LPLIPAL1A141), EC 3.1.1.5
   1-tetradec-7-enoyl-sn-glycerol 3-phosphate + H2O → Glycerol 3-phosphate + H+ + tetradecenoate (n-C14:1)  (cytoplasm)
   Genes: BN1360_RS12075

50. glycerol-3-phosphate acyltransferase (C16:0) (G3PAT160), EC 2.3.1.15
   Glycerol 3-phosphate + Palmitoyl-ACP (n-C16:0ACP) → 1-hexadecanoyl-sn-glycerol 3-phosphate + acyl carrier protein  (cytoplasm)
   Genes: BN1360_RS14895

51. Lysophospholipase L1 (2-acylglycerophosphotidate, n-C16:0) (LPLIPAL1A160), EC 3.1.1.5
   1-hexadecanoyl-sn-glycerol 3-phosphate + H2O → Glycerol 3-phosphate + H+ + Hexadecanoate (n-C16:0)  (cytoplasm)
   Genes: BN1360_RS12075

52. glycerol-3-phosphate cytidylyltransferase (G3PCT), EC 2.7.7.39
   CTP + Glycerol 3-phosphate + H+ → CDPglycerol + Diphosphate  (cytoplasm)

53. glycerol-3-phosphate dehydrogenase (NADP) (G3PD2), EC 1.1.1.94
   Glycerol 3-phosphate + NADP+ → Dihydroxyacetone phosphate + H+ + NADPH  (cytoplasm)
   Genes: BN1360_RS20530

54. glycerol-3-phosphate dehydrogenase (ubiquinone-8) (G3PD5), EC 1.1.99.5
   Glycerol 3-phosphate + Ubiquinone-8 → Dihydroxyacetone phosphate + Ubiquinol-8  (cytoplasm)
   Genes: BN1360_RS23480

55. glycerol-3-phosphate dehydrogenase (menaquinone-8) (G3PD6), EC 1.1.99.5
   Glycerol 3-phosphate + Menaquinone 8 → Dihydroxyacetone phosphate + Menaquinol 8  (cytoplasm)
   Genes: BN1360_RS23480

56. glycerol-3-phosphate dehydrogenase (demethylmenaquinone-8) (G3PD7), EC 1.1.99.5
   2-Demethylmenaquinone 8 + Glycerol 3-phosphate → 2-Demethylmenaquinol 8 + Dihydroxyacetone phosphate  (cytoplasm)
   Genes: BN1360_RS23480

57. glycerol 3 phosphate dehydrogenase FAD irreversible (G3PD8i)
   FAD + Glycerol 3-phosphate → Dihydroxyacetone phosphate + FADH2  (cytoplasm)
   Genes: BN1360_RS23480

58. anteisopentadecanoyl-CDPdiacylglycerolsn-glycerol-3-phosphate 3-phosphatidyltransferase (PGSAAI15), EC 2.7.8.5
   CDP-1,2-dianteisopentadecanoylglycerol (12-methyl-tetradecanoyl, anteiso-C15) + Glycerol 3-phosphate → CMP + H+ + Phosphatidylglycerophosphate (12-methyl-tetradecanoyl, anteiso-C15)  (cytoplasm)
   Genes: BN1360_RS14160 or BN1360_RS15475

59. anteisoheptadecanoyl-CDPdiacylglycerolsn-glycerol-3-phosphate 3-phosphatidyltransferase (PGSAAI17), EC 2.7.8.5
   CDP-1,2-dianteisoheptadecanoylglycerol (14-methyl-hexadecanoyl, anteiso-C17) + Glycerol 3-phosphate → CMP + H+ + Phosphatidylglycerophosphate (14-methyl-hexadecanoyl, anteiso-C17)  (cytoplasm)
   Genes: BN1360_RS15475 or BN1360_RS14160

60. isotetradecanoyl-CDPdiacylglycerolsn-glycerol-3-phosphate 3-phosphatidyltransferase (PGSAI14), EC 2.7.8.5
   CDP-1,2-diisotetradecanoylglycerol (12-methyl-tridecanoyl, iso-C14) + Glycerol 3-phosphate → CMP + H+ + Phosphatidylglycerophosphate (12-methyltridecanoyl, iso-C14)  (cytoplasm)
   Genes: BN1360_RS15475 or BN1360_RS14160

61. isopentadecanoyl-CDPdiacylglycerolsn-glycerol-3-phosphate 3-phosphatidyltransferase (PGSAI15), EC 2.7.8.5
   CDP-1,2-diisopentadecanoylglycerol (13-methyl-tetradecanoyl, iso-C15) + Glycerol 3-phosphate → CMP + H+ + Phosphatidylglycerophosphate (13-methyltetradecanoyl, iso-C15)  (cytoplasm)
   Genes: BN1360_RS15475 or BN1360_RS14160

62. isohexadecanoyl-CDPdiacylglycerolsn-glycerol-3-phosphate 3-phosphatidyltransferase (PGSAI16), EC 2.7.8.5
   CDP-1,2-diisohexadecanoylglycerol (14-methyl-pentadecanoyl, iso-C16) + Glycerol 3-phosphate → CMP + H+ + Phosphatidylglycerophosphate (14-methylpentadecanoyl, iso-C16)  (cytoplasm)
   Genes: BN1360_RS15475 or BN1360_RS14160

63. isoheptadecanoyl-CDPdiacylglycerolsn-glycerol-3-phosphate 3-phosphatidyltransferase (PGSAI17), EC 2.7.8.5
   CDP-1,2-diisoheptadecanoylglycerol (15-methyl-hexadecanoyl, iso-C17) + Glycerol 3-phosphate → CMP + H+ + Phosphatidylglycerophosphate (15-methyl-hexadecanoyl, iso-C17)  (cytoplasm)
   Genes: BN1360_RS15475 or BN1360_RS14160

64. Phosphatidylserine syntase (n-C18:0) (PSSA180), EC 2.7.8.8
   CDP-1,2-dioctadecanoylglycerol + L-serine → CMP + H+ + phosphatidylserine (dioctadecanoyl, n-C18:0)  (cytoplasm)
   Genes: BN1360_RS18430 or BN1360_RS06450

65. Phosphatidylserine decarboxylase (n-C18:0) (PSD180), EC 4.1.1.65
   H+ + phosphatidylserine (dioctadecanoyl, n-C18:0) → CO2 + phosphatidylethanolamine (dioctadecanoyl, n-C18:0)  (cytoplasm)
   Genes: BN1360_RS00275

66. diacylglycerol kinase (n-C18:1) (DAGK181), EC 2.7.1.107
   1,2-Diacyl-sn-glycerol (dioctadec-11-enoyl, n-C18:1) + ATP → ADP + H+ + 1,2-dioctadec-11-enoyl-sn-glycerol 3-phosphate  (cytoplasm)
   Genes: BN1360_RS22295

67. Glycerophosphodiester Phosphodiesterase (Glycerophosphocholine) (GPDDA1), EC 3.1.4.2, 3.1.4.46
   sn-Glycero-3-phosphocholine + H2O → Choline + Glycerol 3-phosphate + H+  (cytoplasm)
   Genes: BN1360_RS07340 or BN1360_RS08695 or BN1360_RS24540

68. Glycerophosphodiester phosphodiesterase (Glycerophosphoserine) (GPDDA3), EC 3.1.4.46
   Glycerophosphoserine + H2O → Glycerol 3-phosphate + H+ + L-serine  (cytoplasm)
   Genes: BN1360_RS08695 or BN1360_RS24540 or BN1360_RS07340

69. anteisopentadecanoyl-CDPdiacylglycerol-serine O-phosphatidyltransferase (PSSAAI15), EC 2.7.8.8
   CDP-1,2-dianteisopentadecanoylglycerol (12-methyl-tetradecanoyl, anteiso-C15) + L-serine → CMP + H+ + Phosphatidylserine (12-methyl-tetradecanoyl, anteiso-C15)  (cytoplasm)
   Genes: BN1360_RS06450 or BN1360_RS18430

70. anteisopentadecanoyl-phosphatidylserine decarboxylase (PSDAI15), EC 4.1.1.65
   H+ + Phosphatidylserine (12-methyl-tetradecanoyl, anteiso-C15) → CO2 + Phosphatidylethanolamine (12-methyl-tetradecanoyl, anteiso-C15)  (cytoplasm)
   Genes: BN1360_RS00275

71. anteisoheptadecanoyl-CDPdiacylglycerol-serine O-phosphatidyltransferase (PSSAAI17), EC 2.7.8.8
   CDP-1,2-dianteisoheptadecanoylglycerol (14-methyl-hexadecanoyl, anteiso-C17) + L-serine → CMP + H+ + Phosphatidylserine (14-methyl-hexadecanoyl, anteiso-C17)  (cytoplasm)
   Genes: BN1360_RS06450 or BN1360_RS18430

72. anteisoheptadecanoyl-phosphatidylserine decarboxylase (PSDAI17), EC 4.1.1.65
   H+ + Phosphatidylserine (14-methyl-hexadecanoyl, anteiso-C17) → CO2 + Phosphatidylethanolamine (14-methyl-hexadecanoyl, anteiso-C17)  (cytoplasm)
   Genes: BN1360_RS00275

73. isotetradecanoyl-CDPdiacylglycerol-serine O-phosphatidyltransferase (PSSAI14), EC 2.7.8.8
   CDP-1,2-diisotetradecanoylglycerol (12-methyl-tridecanoyl, iso-C14) + L-serine → CMP + H+ + Phosphatidylserine (12-methyl-tridecanoyl, iso-C14)  (cytoplasm)
   Genes: BN1360_RS18430 or BN1360_RS06450

74. isotetradecanoyl-phosphatidylserine decarboxylase (PSDI14), EC 4.1.1.65
   H+ + Phosphatidylserine (12-methyl-tridecanoyl, iso-C14) → CO2 + Phosphatidylethanolamine (12-methyl-tridecanoyl, iso-C14)  (cytoplasm)
   Genes: BN1360_RS00275

75. isopentadecanoyl-CDPdiacylglycerol-serine O-phosphatidyltransferase (PSSAI15), EC 2.7.8.8
   CDP-1,2-diisopentadecanoylglycerol (13-methyl-tetradecanoyl, iso-C15) + L-serine → CMP + H+ + Phosphatidylserine (13-methyl-tetradecanoyl, iso-C15)  (cytoplasm)
   Genes: BN1360_RS18430 or BN1360_RS06450

76. isopentadecanoyl-phosphatidylserine decarboxylase (PSDI15), EC 4.1.1.65
   H+ + Phosphatidylserine (13-methyl-tetradecanoyl, iso-C15) → CO2 + Phosphatidylethanolamine (13-methyl-tetradecanoyl, iso-C15)  (cytoplasm)
   Genes: BN1360_RS00275

77. isohexadecanoyl-CDPdiacylglycerol-serine O-phosphatidyltransferase (PSSAI16), EC 2.7.8.8
   CDP-1,2-diisohexadecanoylglycerol (14-methyl-pentadecanoyl, iso-C16) + L-serine → CMP + H+ + Phosphatidylserine (14-methyl-pentadecanoyl, iso-C16)  (cytoplasm)
   Genes: BN1360_RS06450 or BN1360_RS18430

78. isohexadecanoyl-phosphatidylserine decarboxylase (PSDI16), EC 4.1.1.65
   H+ + Phosphatidylserine (14-methyl-pentadecanoyl, iso-C16) → CO2 + Phosphatidylethanolamine (14-methyl-pentadecanoyl, iso-C16)  (cytoplasm)
   Genes: BN1360_RS00275

79. isoheptadecanoyl-CDPdiacylglycerol-serine O-phosphatidyltransferase (PSSAI17), EC 2.7.8.8
   CDP-1,2-diisoheptadecanoylglycerol (15-methyl-hexadecanoyl, iso-C17) + L-serine → CMP + H+ + Phosphatidylserine (15-methyl-hexadecanoyl, iso-C17)  (cytoplasm)
   Genes: BN1360_RS18430 or BN1360_RS06450

80. isoheptadecanoyl-phosphatidylserine decarboxylase (PSDI17), EC 4.1.1.65
   H+ + Phosphatidylserine (15-methyl-hexadecanoyl, iso-C17) → CO2 + Phosphatidylethanolamine (15-methyl-hexadecanoyl, iso-C17)  (cytoplasm)
   Genes: BN1360_RS00275

81. anteisoheptadecanoyl-Diacylglycerol kinase (IAHDGK), EC 2.7.1.107
   1,2-Dianteisoheptadecanoyl-sn-glycerol + ATP → ADP + H+ + 1,2-dianteisoheptadecanoyl-sn-glycerol 3-phosphate (14-methyl-hexadecanoyl, anteiso-C17)  (cytoplasm)
   Genes: BN1360_RS22295

82. anteisoheptadecanoyl-phosphatidate cytidylyltransferase (DASYNAI17), EC 2.7.7.41
   CTP + H+ + 1,2-dianteisoheptadecanoyl-sn-glycerol 3-phosphate (14-methyl-hexadecanoyl, anteiso-C17) → CDP-1,2-dianteisoheptadecanoylglycerol (14-methyl-hexadecanoyl, anteiso-C17) + Diphosphate  (cytoplasm)
   Genes: BN1360_RS15285

83. anteisopentadecanoyl-Diacylglycerol kinase (IAPDGK), EC 2.7.1.107
   1,2-Dianteisopentadecanoyl-sn-glycerol + ATP → ADP + H+ + 1,2-dianteisopentadecanoyl-sn-glycerol 3-phosphate (12-methyl-tetradecanoyl, anteiso-C15)  (cytoplasm)
   Genes: BN1360_RS22295

84. anteisopentadecanoyl-phosphatidate cytidylyltransferase (DASYNAI15), EC 2.7.7.41
   CTP + H+ + 1,2-dianteisopentadecanoyl-sn-glycerol 3-phosphate (12-methyl-tetradecanoyl, anteiso-C15) → CDP-1,2-dianteisopentadecanoylglycerol (12-methyl-tetradecanoyl, anteiso-C15) + Diphosphate  (cytoplasm)
   Genes: BN1360_RS15285

85. isoheptadecanoyl-Diacylglycerol kinase (IHDGK), EC 2.7.1.107
   1,2-Diisoheptadecanoyl-sn-glycerol + ATP → ADP + H+ + 1,2-diisoheptadecanoyl-sn-glycerol 3-phosphate (15-methyl-hexadecanoyl, iso-C17)  (cytoplasm)
   Genes: BN1360_RS22295

86. isoheptadecanoyl-phosphatidate cytidylyltransferase (DASYNI17), EC 2.7.7.41
   CTP + H+ + 1,2-diisoheptadecanoyl-sn-glycerol 3-phosphate (15-methyl-hexadecanoyl, iso-C17) → CDP-1,2-diisoheptadecanoylglycerol (15-methyl-hexadecanoyl, iso-C17) + Diphosphate  (cytoplasm)
   Genes: BN1360_RS15285

87. isohexadecanoyl-Diacylglycerol kinase (IHXDGK), EC 2.7.1.107
   1,2-Diisohexadecanoyl-sn-glycerol + ATP → ADP + H+ + 1,2-diisohexadecanoyl-sn-glycerol 3-phosphate (14-methyl-pentadecanoyl, iso-C16)  (cytoplasm)
   Genes: BN1360_RS22295

88. isohexadecanoyl-phosphatidate cytidylyltransferase (DASYNI16), EC 2.7.7.41
   CTP + H+ + 1,2-diisohexadecanoyl-sn-glycerol 3-phosphate (14-methyl-pentadecanoyl, iso-C16) → CDP-1,2-diisohexadecanoylglycerol (14-methyl-pentadecanoyl, iso-C16) + Diphosphate  (cytoplasm)
   Genes: BN1360_RS15285

89. isopentadecanoyl-Diacylglycerol kinase (IPDGK), EC 2.7.1.107
   1,2-Diisopentadecanoyl-sn-glycerol + ATP → ADP + H+ + 1,2-diisopentadecanoyl-sn-glycerol 3-phosphate (13-methyl-tetradecanoyl, iso-C15)  (cytoplasm)
   Genes: BN1360_RS22295

90. isopentadecanoyl-phosphatidate cytidylyltransferase (DASYNI15), EC 2.7.7.41
   CTP + H+ + 1,2-diisopentadecanoyl-sn-glycerol 3-phosphate (13-methyl-tetradecanoyl, iso-C15) → CDP-1,2-diisopentadecanoylglycerol (13-methyl-tetradecanoyl, iso-C15) + Diphosphate  (cytoplasm)
   Genes: BN1360_RS15285

91. isotetradecanoyl-Diacylglycerol kinase (ITDGK), EC 2.7.1.107
   1,2-Diisotetradecanoyl-sn-glycerol + ATP → ADP + H+ + 1,2-diisotetradecanoyl-sn-glycerol 3-phosphate (12-methyl-tridecanoyl, iso-C14)  (cytoplasm)
   Genes: BN1360_RS22295

92. isotetradecanoyl-phosphatidate cytidylyltransferase (DASYNI14), EC 2.7.7.41
   CTP + H+ + 1,2-diisotetradecanoyl-sn-glycerol 3-phosphate (12-methyl-tridecanoyl, iso-C14) → CDP-1,2-diisotetradecanoylglycerol (12-methyl-tridecanoyl, iso-C14) + Diphosphate  (cytoplasm)
   Genes: BN1360_RS15285

93. Lysophospholipase L1 (2-acylglycerophosphotidate, n-C14:0) (LPLIPAL1A140), EC 3.1.1.5
   1-tetradecanoyl-sn-glycerol 3-phosphate + H2O → Glycerol 3-phosphate + H+ + tetradecanoate (n-C14:0)  (cytoplasm)
   Genes: BN1360_RS12075

94. Lysophospholipase L1 (2-acylglycerophosphotidate, n-C16:1) (LPLIPAL1A161), EC 3.1.1.5
   1-hexadec-9-enoyl-sn-glycerol 3-phosphate + H2O → Glycerol 3-phosphate + H+ + Hexadecenoate (n-C16:1)  (cytoplasm)
   Genes: BN1360_RS12075

95. Lysophospholipase L1 (2-acylglycerophosphotidate, n-C18:0) (LPLIPAL1A180), EC 3.1.1.5
   1-octadecanoyl-sn-glycerol 3-phosphate + H2O → Glycerol 3-phosphate + H+ + octadecanoate (n-C18:0)  (cytoplasm)
   Genes: BN1360_RS12075

96. Lysophospholipase L1 (2-acylglycerophosphotidate, n-C18:1) (LPLIPAL1A181), EC 3.1.1.5
   1-octadec-11-enoyl-sn-glycerol 3-phosphate + H2O → Glycerol 3-phosphate + H+ + octadecenoate (n-C18:1)  (cytoplasm)
   Genes: BN1360_RS12075

97. Lysophospholipase L1 (2-acylglycerophosphoethanolamine, n-C12:0) (LPLIPAL1E120), EC 3.1.1.5
   1-Acyl-sn-glycero-3-phosphoethanolamine (n-C12:0) + H2O → laurate + sn-Glycero-3-phosphoethanolamine + H+  (cytoplasm)
   Genes: BN1360_RS12075

98. Glycerophosphodiester phosphodiesterase (Glycerophosphoethanolamine) (GPDDA2), EC 3.1.4.46
   sn-Glycero-3-phosphoethanolamine + H2O → Ethanolamine + Glycerol 3-phosphate + H+  (cytoplasm)
   Genes: BN1360_RS08695 or BN1360_RS24540 or BN1360_RS07340

99. Lysophospholipase L1 (2-acylglycerophosphoethanolamine, n-C14:0) (LPLIPAL1E140), EC 3.1.1.5
   1-Acyl-sn-glycero-3-phosphoethanolamine (n-C14:0) + H2O → sn-Glycero-3-phosphoethanolamine + H+ + tetradecanoate (n-C14:0)  (cytoplasm)
   Genes: BN1360_RS12075

100. Lysophospholipase L1 (2-acylglycerophosphoethanolamine, n-C14:1) (LPLIPAL1E141), EC 3.1.1.5
   1-Acyl-sn-glycero-3-phosphoethanolamine (n-C14:1) + H2O → sn-Glycero-3-phosphoethanolamine + H+ + tetradecenoate (n-C14:1)  (cytoplasm)
   Genes: BN1360_RS12075

101. Lysophospholipase L1 (2-acylglycerophosphoethanolamine, n-C16:0) (LPLIPAL1E160), EC 3.1.1.5
   1-Acyl-sn-glycero-3-phosphoethanolamine (n-C16:0) + H2O → sn-Glycero-3-phosphoethanolamine + H+ + Hexadecanoate (n-C16:0)  (cytoplasm)
   Genes: BN1360_RS12075

102. Lysophospholipase L1 (2-acylglycerophosphoethanolamine, n-C16:1) (LPLIPAL1E161), EC 3.1.1.5
   1-Acyl-sn-glycero-3-phosphoethanolamine (n-C16:1) + H2O → sn-Glycero-3-phosphoethanolamine + H+ + Hexadecenoate (n-C16:1)  (cytoplasm)
   Genes: BN1360_RS12075

103. Lysophospholipase L1 (2-acylglycerophosphoethanolamine, n-C18:0) (LPLIPAL1E180), EC 3.1.1.5
   1-Acyl-sn-glycero-3-phosphoethanolamine (n-C18:0) + H2O → sn-Glycero-3-phosphoethanolamine + H+ + octadecanoate (n-C18:0)  (cytoplasm)
   Genes: BN1360_RS12075

104. Lysophospholipase L1 (2-acylglycerophosphoethanolamine, n-C18:1) (LPLIPAL1E181), EC 3.1.1.5
   1-Acyl-sn-glycero-3-phosphoethanolamine (n-C18:1) + H2O → sn-Glycero-3-phosphoethanolamine + H+ + octadecenoate (n-C18:1)  (cytoplasm)
   Genes: BN1360_RS12075

105. Lysophospholipase L1 (2-acylglycerophosphoglycerol, n-C12:0) (LPLIPAL1G120), EC 3.1.1.5
   1-Acyl-sn-glycero-3-phosphoglycerol (n-C12:0) + H2O → laurate + Glycerophosphoglycerol + H+  (cytoplasm)
   Genes: BN1360_RS12075

106. Glycerophosphodiester phosphodiesterase (Glycerophosphoglycerol) (GPDDA4), EC 3.1.4.46
   Glycerophosphoglycerol + H2O → Glycerol 3-phosphate + Glycerol + H+  (cytoplasm)
   Genes: BN1360_RS08695 or BN1360_RS24540 or BN1360_RS07340

107. Lysophospholipase L1 (2-acylglycerophosphoglycerol, n-C14:0) (LPLIPAL1G140), EC 3.1.1.5
   1-Acyl-sn-glycero-3-phosphoglycerol (n-C14:0) + H2O → Glycerophosphoglycerol + H+ + tetradecanoate (n-C14:0)  (cytoplasm)
   Genes: BN1360_RS12075

108. Lysophospholipase L1 (2-acylglycerophosphoglycerol, n-C14:1) (LPLIPAL1G141), EC 3.1.1.5
   1-Acyl-sn-glycero-3-phosphoglycerol (n-C14:1) + H2O → Glycerophosphoglycerol + H+ + tetradecenoate (n-C14:1)  (cytoplasm)
   Genes: BN1360_RS12075

109. Lysophospholipase L1 (2-acylglycerophosphoglycerol, n-C16:0) (LPLIPAL1G160), EC 3.1.1.5
   1-Acyl-sn-glycero-3-phosphoglycerol (n-C16:0) + H2O → Glycerophosphoglycerol + H+ + Hexadecanoate (n-C16:0)  (cytoplasm)
   Genes: BN1360_RS12075

110. Lysophospholipase L1 (2-acylglycerophosphoglycerol, n-C16:1) (LPLIPAL1G161), EC 3.1.1.5
   1-Acyl-sn-glycero-3-phosphoglycerol (n-C16:1) + H2O → Glycerophosphoglycerol + H+ + Hexadecenoate (n-C16:1)  (cytoplasm)
   Genes: BN1360_RS12075

111. Lysophospholipase L1 (2-acylglycerophosphoglycerol, n-C18:0) (LPLIPAL1G180), EC 3.1.1.5
   1-Acyl-sn-glycero-3-phosphoglycerol (n-C18:0) + H2O → Glycerophosphoglycerol + H+ + octadecanoate (n-C18:0)  (cytoplasm)
   Genes: BN1360_RS12075

112. Lysophospholipase L1 (2-acylglycerophosphoglycerol, n-C18:1) (LPLIPAL1G181), EC 3.1.1.5
   1-Acyl-sn-glycero-3-phosphoglycerol (n-C18:1) + H2O → Glycerophosphoglycerol + H+ + octadecenoate (n-C18:1)  (cytoplasm)
   Genes: BN1360_RS12075

113. Lysophospholipase L2 (2-acylglycerophosphotidate, n-C12:0) (LPLIPAL2A120), EC 3.1.1.5
   2-dodecanoyl-sn-glycerol 3-phosphate + H2O → laurate + Glycerol 3-phosphate + 2 H+  (cytoplasm)
   Genes: BN1360_RS12075

114. Lysophospholipase L2 (2-acylglycerophosphotidate, n-C14:0) (LPLIPAL2A140), EC 3.1.1.5
   2-tetradecanoyl-sn-glycerol 3-phosphate + H2O → Glycerol 3-phosphate + 2 H+ + tetradecanoate (n-C14:0)  (cytoplasm)
   Genes: BN1360_RS12075

115. Lysophospholipase L2 (2-acylglycerophosphotidate, n-C14:1) (LPLIPAL2A141), EC 3.1.1.5
   2-tetradec-7-enoyl-sn-glycerol 3-phosphate + H2O → Glycerol 3-phosphate + 2 H+ + tetradecenoate (n-C14:1)  (cytoplasm)
   Genes: BN1360_RS12075

116. Lysophospholipase L2 (2-acylglycerophosphotidate, n-C16:0) (LPLIPAL2A160), EC 3.1.1.5
   2-hexadecanoyl-sn-glycerol 3-phosphate + H2O → Glycerol 3-phosphate + 2 H+ + Hexadecanoate (n-C16:0)  (cytoplasm)
   Genes: BN1360_RS12075

117. Lysophospholipase L2 (2-acylglycerophosphotidate, n-C16:1) (LPLIPAL2A161), EC 3.1.1.5
   2-hexadec-9-enoyl-sn-glycerol 3-phosphate + H2O → Glycerol 3-phosphate + 2 H+ + Hexadecenoate (n-C16:1)  (cytoplasm)
   Genes: BN1360_RS12075

118. Lysophospholipase L2 (2-acylglycerophosphotidate, n-C18:0) (LPLIPAL2A180), EC 3.1.1.5
   2-octadecanoyl-sn-glycerol 3-phosphate + H2O → Glycerol 3-phosphate + 2 H+ + octadecanoate (n-C18:0)  (cytoplasm)
   Genes: BN1360_RS12075

119. Lysophospholipase L2 (2-acylglycerophosphotidate, n-C18:1) (LPLIPAL2A181), EC 3.1.1.5
   2-octadec-11-enoyl-sn-glycerol 3-phosphate + H2O → Glycerol 3-phosphate + 2 H+ + octadecenoate (n-C18:1)  (cytoplasm)
   Genes: BN1360_RS12075

120. Lysophospholipase L2 (2-acylglycerophosphoethanolamine, n-C12:0) (LPLIPAL2E120), EC 3.1.1.5
   2-Acyl-sn-glycero-3-phosphoethanolamine (n-C12:0) + H2O → laurate + sn-Glycero-3-phosphoethanolamine + H+  (cytoplasm)
   Genes: BN1360_RS12075

121. Lysophospholipase L2 (2-acylglycerophosphoethanolamine, n-C14:0) (LPLIPAL2E140), EC 3.1.1.5
   2-Acyl-sn-glycero-3-phosphoethanolamine (n-C14:0) + H2O → sn-Glycero-3-phosphoethanolamine + H+ + tetradecanoate (n-C14:0)  (cytoplasm)
   Genes: BN1360_RS12075

122. Lysophospholipase L2 (2-acylglycerophosphoethanolamine, n-C14:1) (LPLIPAL2E141), EC 3.1.1.5
   2-Acyl-sn-glycero-3-phosphoethanolamine (n-C14:1) + H2O → sn-Glycero-3-phosphoethanolamine + H+ + tetradecenoate (n-C14:1)  (cytoplasm)
   Genes: BN1360_RS12075

123. Lysophospholipase L2 (2-acylglycerophosphoethanolamine, n-C16:0) (LPLIPAL2E160), EC 3.1.1.5
   2-Acyl-sn-glycero-3-phosphoethanolamine (n-C16:0) + H2O → sn-Glycero-3-phosphoethanolamine + H+ + Hexadecanoate (n-C16:0)  (cytoplasm)
   Genes: BN1360_RS12075

124. Lysophospholipase L2 (2-acylglycerophosphoethanolamine, n-C16:1) (LPLIPAL2E161), EC 3.1.1.5
   2-Acyl-sn-glycero-3-phosphoethanolamine (n-C16:1) + H2O → sn-Glycero-3-phosphoethanolamine + H+ + Hexadecenoate (n-C16:1)  (cytoplasm)
   Genes: BN1360_RS12075

125. Lysophospholipase L2 (2-acylglycerophosphoethanolamine, n-C18:0) (LPLIPAL2E180), EC 3.1.1.5
   2-Acyl-sn-glycero-3-phosphoethanolamine (n-C18:0) + H2O → sn-Glycero-3-phosphoethanolamine + H+ + octadecanoate (n-C18:0)  (cytoplasm)
   Genes: BN1360_RS12075

126. Lysophospholipase L2 (2-acylglycerophosphoethanolamine, n-C18:1) (LPLIPAL2E181), EC 3.1.1.5
   2-Acyl-sn-glycero-3-phosphoethanolamine (n-C18:1) + H2O → sn-Glycero-3-phosphoethanolamine + H+ + octadecenoate (n-C18:1)  (cytoplasm)
   Genes: BN1360_RS12075

127. Lysophospholipase L2 (2-acylglycerophosphoglycerol, n-C12:0) (LPLIPAL2G120), EC 3.1.1.5
   2-Acyl-sn-glycero-3-phosphoglycerol (n-C12:0) + H2O → laurate + Glycerophosphoglycerol + H+  (cytoplasm)
   Genes: BN1360_RS12075

128. Lysophospholipase L2 (2-acylglycerophosphoglycerol, n-C14:0) (LPLIPAL2G140), EC 3.1.1.5
   2-Acyl-sn-glycero-3-phosphoglycerol (n-C14:0) + H2O → Glycerophosphoglycerol + H+ + tetradecanoate (n-C14:0)  (cytoplasm)
   Genes: BN1360_RS12075

129. Lysophospholipase L2 (2-acylglycerophosphoglycerol, n-C14:1) (LPLIPAL2G141), EC 3.1.1.5
   2-Acyl-sn-glycero-3-phosphoglycerol (n-C14:1) + H2O → Glycerophosphoglycerol + H+ + tetradecenoate (n-C14:1)  (cytoplasm)
   Genes: BN1360_RS12075

130. Lysophospholipase L2 (2-acylglycerophosphoglycerol, n-C16:0) (LPLIPAL2G160), EC 3.1.1.5
   2-Acyl-sn-glycero-3-phosphoglycerol (n-C16:0) + H2O → Glycerophosphoglycerol + H+ + Hexadecanoate (n-C16:0)  (cytoplasm)
   Genes: BN1360_RS12075

131. Lysophospholipase L2 (2-acylglycerophosphoglycerol, n-C16:1) (LPLIPAL2G161), EC 3.1.1.5
   2-Acyl-sn-glycero-3-phosphoglycerol (n-C16:1) + H2O → Glycerophosphoglycerol + H+ + Hexadecenoate (n-C16:1)  (cytoplasm)
   Genes: BN1360_RS12075

132. Lysophospholipase L2 (2-acylglycerophosphoglycerol, n-C18:0) (LPLIPAL2G180), EC 3.1.1.5
   2-Acyl-sn-glycero-3-phosphoglycerol (n-C18:0) + H2O → Glycerophosphoglycerol + H+ + octadecanoate (n-C18:0)  (cytoplasm)
   Genes: BN1360_RS12075

133. Lysophospholipase L2 (2-acylglycerophosphoglycerol, n-C18:1) (LPLIPAL2G181), EC 3.1.1.5
   2-Acyl-sn-glycero-3-phosphoglycerol (n-C18:1) + H2O → Glycerophosphoglycerol + H+ + octadecenoate (n-C18:1)  (cytoplasm)
   Genes: BN1360_RS12075

134. Malonyl-ACP synthase (MALACPS)
   Acetoacetyl-ACP + CO2 + CoA → Acetyl-CoA + H+ + Malonyl-[acyl-carrier protein]  (cytoplasm)
   Genes: BN1360_RS14880 or BN1360_RS02930